# Nucleotide excision repair - Acetobacter pasteurianus IFO 3283-01
KEGG pathway apt03420
Organism: Acetobacter pasteurianus IFO 3283-01 (Prokaryotes > Bacteria > Alphaproteobacteria > Acetobacter)
The steps and any description are KEGG's general ones. This genome's genes are matched to them by orthology.
Class: Genetic Information Processing > Replication and repair

Genes
  APA01_11060: DNA helicase transcription-repair coupling factor [K03723; EC 5.6.2.4]
  uvrA (APA01_00110): excinuclease UvrABC subunit A UvrA [K03701]
  uvrA (APA01_14430): excinuclease UvrABC subunit A UvrA [K03701]
  uvrB (APA01_02400): excinuclease UvrABC helicase subunit B UvrB [K03702]
  uvrC (APA01_10850): excinuclease UvrABC subunit C UvrC [K03703]
  uvrD_rep (APA01_10450): DNA helicase II UvrD/Rep [K03657; EC 5.6.2.4]
  APA01_21430: DNA polymerase I [K02335; EC 2.7.7.7]
  APA01_19090: DNA ligase [K01972; EC 6.5.1.2]
